AGORA2 Pseudoalteromonas arctica A 37 1 2: Terpenoid backbone biosynthesis
Organism: Pseudoalteromonas arctica A 37 1 2
15 reactions and 9 genes.
Reactions are grouped by the subsystem they have in other AGORA2 strains.

reaction | equation | compartment | EC | gene rule | PMID
DXPS: 1-deoxy-D-xylulose 5-phosphate synthase | Glyceraldehyde 3-phosphate + H+ + Pyruvate => CO2 + 1-deoxy-D-xylulose 5-phosphate | cytoplasm | 4.1.3.37 | dxs | -
DXPRIr: 1-deoxy-D-xylulose reductoisomerase, reversible | 1-deoxy-D-xylulose 5-phosphate + H+ + NADPH <=> 2-C-methyl-D-erythritol 4-phosphate + NADP+ | cytoplasm | 1.1.1.267 | ispC | -
MEPCT: 2-C-methyl-D-erythritol 4-phosphate cytidylyltransferase | 2-C-methyl-D-erythritol 4-phosphate + CTP + H+ => 4-(cytidine 5-diphospho)-2-C-methyl-D-erythritol + Diphosphate | cytoplasm | 2.7.7.60 | ispD | -
CDPMEK: 4-(cytidine 5-diphospho)-2-C-methyl-D-erythritol kinase | 4-(cytidine 5-diphospho)-2-C-methyl-D-erythritol + ATP => 2-phospho-4-(cytidine 5-diphospho)-2-C-methyl-D-erythritol + ADP + H+ | cytoplasm | 2.7.1.148 | ispE | -
MECDPS: 2-C-methyl-D-erythritol 2,4-cyclodiphosphate synthase | 2-phospho-4-(cytidine 5-diphospho)-2-C-methyl-D-erythritol => 2-C-methyl-D-erythritol 2,4-cyclodiphosphate + CMP | cytoplasm | 4.6.1.12 | ispF | -
MECDPDH2: 2C-methyl-D-erythritol 2,4 cyclodiphosphate dehydratase | 2-C-methyl-D-erythritol 2,4-cyclodiphosphate + NADH => 1-hydroxy-2-methyl-2-(E)-butenyl 4-diphosphate + H2O + NAD+ | cytoplasm | 1.17.7.1 | ispG | -
DMPPS: 1-hydroxy-2-methyl-2-(E)-butenyl 4-diphosphate reductase (dmpp) | 1-hydroxy-2-methyl-2-(E)-butenyl 4-diphosphate + H+ + NADH => Dimethylallyl diphosphate + H2O + NAD+ | cytoplasm | 1.17.1.2 | ispH | -
DMPPS2r: 4-hydroxy-3-methylbut-2-enyl diphosphate reductase (NADP), reversible | 1-hydroxy-2-methyl-2-(E)-butenyl 4-diphosphate + H+ + NADPH <=> Dimethylallyl diphosphate + H2O + NADP+ | cytoplasm | 1.17.1.2 | ispH | -
IPDPS: 1-hydroxy-2-methyl-2-(E)-butenyl 4-diphosphate reductase (ipdp) | 1-hydroxy-2-methyl-2-(E)-butenyl 4-diphosphate + H+ + NADH => H2O + Isopentenyl diphosphate + NAD+ | cytoplasm | 1.17.1.2 | ispH | -
GGTT: geranylgeranyltranstransferase | 2-trans,6-trans,10-trans-geranylgeranyl diphosphate(3-) + Isopentenyl diphosphate => all-trans-Pentaprenyl diphosphate + Diphosphate | cytoplasm | 2.5.1.81 | ispB | -
PPTT: trans-pentaprenyltranstransferase | Isopentenyl diphosphate + all-trans-Pentaprenyl diphosphate => all-trans-Hexaprenyl diphosphate + Diphosphate | cytoplasm | 2.5.1.90 | ispB | -
HEXTT: trans-hexaprenyltranstransferase | all-trans-Hexaprenyl diphosphate + Isopentenyl diphosphate => all-trans-Heptaprenyl diphosphate + Diphosphate | cytoplasm | 2.5.1.30 | ispB | -
HETT: all-trans-Heptaprenyltransferase | all-trans-Heptaprenyl diphosphate + Isopentenyl diphosphate => all-trans-Octaprenyl diphosphate + Diphosphate | cytoplasm | 2.5.1.90 | ispB | -
IPDPS2: isopentenyl-diphosphateNAD(P)+ oxidoreductase | 1-hydroxy-2-methyl-2-(E)-butenyl 4-diphosphate + H+ + NADPH => H2O + Isopentenyl diphosphate + NADP+ | cytoplasm | 1.17.1.2 | ispH | -
SDPNPT: solanesyl-diphosphate:4-hydroxybenzoate nonaprenyltransferase | 4-hydroxybenzoate + all-trans-Nonaprenyl diphosphate; solanesyl diphosphate <=> Nonaprenyl-4-hydroxybenzoate + Diphosphate | cytoplasm | - | ubiA | -